AGORA2 Escherichia coli DEC6D: Propanoate metabolism
Organism: Escherichia coli DEC6D
17 reactions and 32 genes.

1. 2-Hydroxybutyrate:NAD+ Oxidoreductase, EC 1.1.1.27
   2-Hydroxybutyrate + NAD+ ⇌ 2-Oxobutanoate + H+ + NADH  (cytosol)
   Genes: BC03_RS03745
   Rhea 36374; KEGG R01000; MetaNetX MNXR94796

2. 2-Oxobutanoate formate lyase, EC 2.3.1.54
   2-Oxobutanoate + CoA → Formate + Propanoyl-CoA  (cytosol)
   Genes: (BC03_RS02050 or BC03_RS17100 or BC03_RS17105 or BC03_RS06005 or BC03_RS17500) or BC03_RS06005
   MetaNetX MNXR3938

3. 2-Methylcitrate Synthase, EC 2.3.3.5
   H2O + Oxaloacetate + Propanoyl-CoA → 2-methylcitrate(3-) + CoA + H+  (cytosol)
   Genes: (WP_001285927.1 or BC03_RS19890) or BC03_RS01725
   Rhea 23783; KEGG R00931; MetaNetX MNXR101417

4. 2-methylcitrate dehydratase, EC 4.2.1.79
   2-methylcitrate(3-) → (Z)-but-2-ene-1,2,3-tricarboxylate + H2O  (cytosol)
   Genes: WP_001275859.1 or BC03_RS19885
   MetaNetX MNXR33677

5. 2-methylisocitrate dehydratase, EC 4.2.1.99
   (Z)-but-2-ene-1,2,3-tricarboxylate + H2O → (2S,3R)-3-hydroxybutane-1,2,3-tricarboxylate  (cytosol)

6. methylisocitrate lyase, EC 4.1.3.30
   (2S,3R)-3-hydroxybutane-1,2,3-tricarboxylate ⇌ Pyruvate + Succinate  (cytosol)
   Genes: BC03_RS19895 or WP_000052206.1
   MetaNetX MNXR3442

7. Malonyl CoA pyruvate carboxytransferase
   Malonyl-CoA + Pyruvate ⇌ Acetyl-CoA + Oxaloacetate  (cytosol)
   Genes: BC03_RS00570
   MetaNetX MNXR14578

8. S 2 Methyl 3 oxopropanoyl CoA pyruvate carboxyltransferase
   (S)-methylmalonyl-CoA(5-) + Pyruvate ⇌ Oxaloacetate + Propanoyl-CoA  (cytosol)
   Genes: BC03_RS00570
   MetaNetX MNXR84576

9. Propanoyl-CoA:acetyl-CoA C-acyltransferase
   choloyl-CoA(4-) + Propanoyl-CoA ⇌ 3alpha,7alpha,12alpha-trihydroxy-24-oxo-5beta-cholestan-26-oyl-CoA(4-) + CoA  (cytosol)
   Genes: BC03_RS19845 or WP_001335915.1

10. Phosphate acetyltransferase, EC 2.3.1.8
   phosphate + Propanoyl-CoA → CoA + Propanoyl phosphate  (cytosol)
   Genes: BC03_RS09985 or WP_000086722.1
   MetaNetX MNXR4501

11. Propionate kinase, EC 2.7.2.1
   ADP + Propanoyl phosphate ⇌ ATP + Propionate  (cytosol)
   Genes: (WP_000095707.1 or BC03_RS09990 or BC03_RS06000) or (WP_001295545.1 or BC03_RS06000) or (BC03_RS06000 or WP_001295545.1)
   MetaNetX MNXR4375

12. Acetate Coenzyme A Ligase (ADP-Forming), EC 6.2.1.13
   ATP + CoA + Propionate → ADP + phosphate + Propanoyl-CoA  (cytosol)
   Genes: (BC03_RS01455 or WP_000078239.1) and BC03_RS19880
   MetaNetX MNXR95221

13. Acetyl Coenzyme A Synthase (Propionate), EC 6.2.1.17
   ATP + CoA + Propionate → AMP + Propanoyl-CoA + Diphosphate  (cytosol)
   Genes: BC03_RS19880
   MetaNetX MNXR95222

14. 3-Hydroxypropionate Dehydrogenase, EC 1.1.1.59
   3-hydroxypropionate + NAD+ ⇌ H+ + 3-oxopropanoate + NADH  (cytosol)
   Genes: BC03_RS14100
   MetaNetX MNXR161

15. 3-Oxopropanoate:NADP+ oxidoreductase (decarboxylating, CoA-acetylating)
   CoA + 3-oxopropanoate + NADP+ ⇌ H+ + Malonyl-CoA + NADPH  (cytosol)
   Genes: WP_000799956.1 or BC03_RS04545
   MetaNetX MNXR8994

16. Acetoacetyl Coenzyme A:Acetate Coa-Transferase, EC 6.2.1.16
   Acetoacetate + ATP + CoA → Acetoacetyl-CoA + AMP + Diphosphate  (cytosol)
   Genes: unknown gene and (WP_000758422.1 or BC03_RS12750)
   Rhea 16120; KEGG R01357; MetaNetX MNXR95136

17. Methylmalonyl-CoA mutase, EC 5.4.99.2
   Succinyl-CoA ⇌ (R)-methylmalonyl-CoA(5-)  (cytosol)
   Genes: BC03_RS07080 or WP_000073223.1
   MetaNetX MNXR3604